Reactions with no subsystem in an organism or community that the file does not name (part 17 of 17)
Subsystem of temp_beforeGIMME (diCenzo-Lab/011_2023_Soybean_FBA), a genome-scale metabolic model of an organism or community that the file does not name. It holds 2411 reactions and 8792 genes.

- Nodule_2-KETOGLUTARATE + Nodule_MNXM32 ⇌ Nodule_MNXM23 + Nodule_MNXM89557 in the mitochondrion. Nodule_R_ALANINE-AMINOTRANSFERASE-RXN_m, encoded by Nodule_GN7V-46060 or Nodule_GN7V-51425 or Nodule_GN7V-59124 or Nodule_GN7V-53081 or Nodule_GN7V-64082 or Nodule_GN7V-42853.
- Nodule_4-AMINO-BUTYRATE + Nodule_MNXM23 → Nodule_MNXM32 + Nodule_SUCC-S-ALD in the mitochondrion. Nodule_R_RXN-6902_m, no gene assigned.
- Nodule_MNXM2 + Nodule_NAD + Nodule_SUCC-S-ALD → 2 Nodule_MNXM1 + Nodule_MNXM25 + Nodule_NADH in the mitochondrion. Nodule_R_SUCCINATE-SEMIALDEHYDE-DEHYDROGENASE-RXN_m, encoded by Nodule_GN7V-65511 or Nodule_GN7V-41607 or Nodule_GN7V-44690 or Nodule_GN7V-45074 or Nodule_GN7V-49336 or Nodule_GN7V-61017.
- Nodule_Enzyme-N6-lipoyl-L-lysine + Nodule_MNXM1 + Nodule_MNXM23 → Nodule_Enzyme-N6-S-acetyldihydrolipoyl-L-lysine + Nodule_MNXM13 in the mitochondrion. Nodule_R_RXN0-1134_m, encoded by Nodule_GN7V-66878 or Nodule_GN7V-40604 or Nodule_GN7V-41167 or Nodule_GN7V-42546 or Nodule_GN7V-42893 or Nodule_GN7V-43790 or Nodule_GN7V-47748 or Nodule_GN7V-53347 or Nodule_GN7V-55230 or Nodule_GN7V-58083 or Nodule_GN7V-60183 or Nodule_GN7V-60989 or Nodule_GN7V-61290 or Nodule_GN7V-61487 or Nodule_GN7V-62290 or Nodule_GN7V-63345 or Nodule_GN7V-63509.
- Nodule_CO-A + Nodule_Enzyme-N6-S-acetyldihydrolipoyl-L-lysine → Nodule_ACETYL-COA + Nodule_Enzyme-N6-dihydrolipoyl-L-lysine in the mitochondrion. Nodule_R_RXN0-1133_m, encoded by Nodule_GN7V-60478 or Nodule_GN7V-57659 or Nodule_GN7V-63380 or Nodule_GN7V-62858 or Nodule_GN7V-56825 or Nodule_GN7V-54436 or Nodule_GN7V-41574 or Nodule_GN7V-47075.
- Nodule_ACETYL-COA + Nodule_MNXM2 + Nodule_OXALACETIC_ACID → Nodule_CO-A + Nodule_MNXM131 + Nodule_MNXM1 in the mitochondrion. Nodule_R_CITSYN-RXN_m, encoded by Nodule_GN7V-42225 or Nodule_GN7V-43588 or Nodule_GN7V-44230 or Nodule_GN7V-52388 or Nodule_GN7V-58812 or Nodule_GN7V-61844.
- Nodule_CO-A + Nodule_MALONATE-S-ALD + Nodule_MNXM2 + Nodule_NAD → Nodule_ACETYL-COA + Nodule_MNXM1 + Nodule_MNXM60 + Nodule_NADH in the mitochondrion. Nodule_R_MALONATE-S-ALD-DH_m, no gene assigned.
- Nodule_ACETYL-COA + Nodule_MNXM53 → Nodule_ACETYLSERINE + Nodule_CO-A in the mitochondrion. Nodule_R_SERINE-O-ACETTRAN-RXN_m, encoded by Nodule_GN7V-44308 or Nodule_GN7V-44907 or Nodule_GN7V-51161 or Nodule_GN7V-52357 or Nodule_GN7V-53129 or Nodule_GN7V-54891 or Nodule_GN7V-55149 or Nodule_GN7V-57443 or Nodule_GN7V-62125 or Nodule_GN7V-63283 or Nodule_GN7V-63617 or Nodule_GN7V-63880.
- Nodule_ACETYLSERINE + Nodule_HS → Nodule_ACET + Nodule_MNXM1 + Nodule_MNXM55 in the mitochondrion. Nodule_R_ACSERLY-RXN_m, encoded by Nodule_GN7V-50667 or Nodule_GN7V-42479 or Nodule_GN7V-51730 or Nodule_GN7V-63511 or Nodule_GN7V-57535 or Nodule_GN7V-44668 or Nodule_GN7V-56155 or Nodule_GN7V-49692 or Nodule_GN7V-42488 or Nodule_GN7V-63010 or Nodule_GN7V-52588 or Nodule_GN7V-63498 or Nodule_GN7V-47216 or Nodule_GN7V-42587 or Nodule_GN7V-47574 or Nodule_GN7V-54571 or Nodule_GN7V-56201 or Nodule_GN7V-48837 or Nodule_GN7V-58988.
- Nodule_MNXM1 + Nodule_NADPH + Nodule_Ubiquinones → Nodule_NADP + Nodule_Ubiquinols in the mitochondrion. Nodule_R_RXN0-5330-(NADP)_m, encoded by Nodule_GN7V-58428 or Nodule_GN7V-45650 or Nodule_GN7V-63423 or Nodule_GN7V-44520 or Nodule_GN7V-62194 or Nodule_GN7V-62049 or Nodule_GN7V-43963 or Nodule_GN7V-43845 or Nodule_GN7V-55833 or Nodule_GN7V-61933 or Nodule_GN7V-42805 or Nodule_GN7V-41653 or Nodule_GN7V-47605 or Nodule_GN7V-53288 or Nodule_GN7V-64914 or Nodule_GN7V-64985 or Nodule_GN7V-65231 or Nodule_GN7V-65255 or Nodule_GN7V-65277 or Nodule_GN7V-65322 or Nodule_GN7V-65435 or Nodule_GN7V-65471 or Nodule_GN7V-66053 or Nodule_GN7V-66880.
- Nodule_L-DELTA1-PYRROLINE_5-CARBOXYLATE + 2 Nodule_MNXM2 + Nodule_NADP → Nodule_MNXM1 + Nodule_MNXM89557 + Nodule_NADPH in the mitochondrion. Nodule_R_RXN-7183-NADP_m, encoded by Nodule_GN7V-57771 or Nodule_GN7V-42487 or Nodule_GN7V-50855 or Nodule_GN7V-56669 or Nodule_GN7V-60980.
- Nodule_L-DELTA1-PYRROLINE_5-CARBOXYLATE + Nodule_MNXM1 + Nodule_MNXM2 ⇌ Nodule_L-GLUTAMATE_GAMMA-SEMIALDEHYDE in the mitochondrion. Nodule_R_SPONTPRO-RXN_m, no gene assigned.
- Nodule_2-KETOGLUTARATE + Nodule_MNXM89689 ⇌ Nodule_L-GLUTAMATE_GAMMA-SEMIALDEHYDE + Nodule_MNXM89557 in the mitochondrion. Nodule_R_ORNITHINE-GLU-AMINOTRANSFORASE-RXN_m, no gene assigned.
- Nodule_2-KETOGLUTARATE + Nodule_MNXM42 ⇌ Nodule_MNXM89557 + Nodule_OXALACETIC_ACID in the mitochondrion. Nodule_R_ASPAMINOTRANS-RXN_m, encoded by Nodule_GN7V-55492 or Nodule_GN7V-63780 or Nodule_GN7V-48344 or Nodule_GN7V-50509 or Nodule_GN7V-62172 or Nodule_GN7V-48800 or Nodule_GN7V-43846 or Nodule_GN7V-49869 or Nodule_GN7V-49377 or Nodule_GN7V-47897 or Nodule_GN7V-47759 or Nodule_GN7V-47635 or Nodule_GN7V-61625 or Nodule_GN7V-50050 or Nodule_GN7V-42854 or Nodule_GN7V-64674.
- Nodule_2-KETOGLUTARATE + Nodule_MNXM231 ⇌ Nodule_2-KETO-3-METHYL-VALERATE + Nodule_MNXM89557 in the mitochondrion. Nodule_R_BRANCHED-CHAINAMINOTRANSFERILEU-RXN_m, encoded by Nodule_GN7V-55135 or Nodule_GN7V-61045.
- Nodule_2-KETOGLUTARATE + Nodule_MNXM140 ⇌ Nodule_2K-4CH3-PENTANOATE + Nodule_MNXM89557 in the mitochondrion. Nodule_R_BRANCHED-CHAINAMINOTRANSFERLEU-RXN_m, encoded by Nodule_GN7V-58225 or Nodule_GN7V-60402 or Nodule_GN7V-44799 or Nodule_GN7V-49177 or Nodule_GN7V-55037 or Nodule_GN7V-52377 or Nodule_GN7V-50553 or Nodule_GN7V-55183 or Nodule_GN7V-60034 or Nodule_GN7V-64082 or Nodule_GN7V-42853 or Nodule_GN7V-66781 or Nodule_GN7V-55135 or Nodule_GN7V-61045.
- Nodule_2-KETOGLUTARATE + Nodule_MNXM199 ⇌ Nodule_2-KETO-ISOVALERATE + Nodule_MNXM89557 in the mitochondrion. Nodule_R_BRANCHED-CHAINAMINOTRANSFERVAL-RXN_m, encoded by Nodule_GN7V-55135 or Nodule_GN7V-61045.
- Nodule_MNXM2 + Nodule_MNXM89557 + Nodule_NAD → Nodule_2-KETOGLUTARATE + Nodule_MNXM15 + Nodule_MNXM1 + Nodule_NADH in the mitochondrion. Nodule_R_GLUTAMATE-DEHYDROGENASE-RXN_m, encoded by Nodule_GN7V-53809 or Nodule_GN7V-45912 or Nodule_GN7V-63547 or Nodule_GN7V-50276 or Nodule_GN7V-42302 or Nodule_GN7V-61333 or Nodule_GN7V-43745 or Nodule_GN7V-63988.
- Nodule_2-KETOGLUTARATE + Nodule_4-AMINO-BUTYRATE → Nodule_MNXM89557 + Nodule_SUCC-S-ALD in the mitochondrion. Nodule_R_GABATRANSAM-RXN_m, encoded by Nodule_GN7V-44898 or Nodule_GN7V-43999 or Nodule_GN7V-42516.
- Nodule_ATP + Nodule_MNXM15 + Nodule_MNXM89557 → Nodule_ADP + Nodule_MNXM1 + Nodule_MNXM37 + Nodule_MNXM9 in the mitochondrion. Nodule_R_GLUTAMINESYN-RXN_m, encoded by Nodule_GN7V-47920 or Nodule_GN7V-50185 or Nodule_GN7V-50283 or Nodule_GN7V-53236 or Nodule_GN7V-55666 or Nodule_GN7V-56667 or Nodule_GN7V-56833 or Nodule_GN7V-56947 or Nodule_GN7V-57534 or Nodule_GN7V-60144 or Nodule_GN7V-61211 or Nodule_GN7V-61885 or Nodule_GN7V-63540 or Nodule_GN7V-63589.
- Nodule_CH3-MALONATE-S-ALD + Nodule_CO-A + Nodule_MNXM2 + Nodule_NAD → Nodule_MNXM1 + Nodule_MNXM60 + Nodule_NADH + Nodule_PROPIONYL-COA in the mitochondrion. Nodule_R_RXN-11213_m, no gene assigned.
- Nodule_Enzyme-N6-dihydrolipoyl-L-lysine + Nodule_NAD → Nodule_Enzyme-N6-lipoyl-L-lysine + Nodule_MNXM1 + Nodule_NADH in the mitochondrion. Nodule_R_RXN0-1132_m, encoded by Nodule_GN7V-66877.
- Nodule_MNXM25 + Nodule_Ubiquinones → Nodule_MNXM93 + Nodule_Ubiquinols in the mitochondrion. Nodule_R_SUCCINATE-DEHYDROGENASE-UBIQUINONE-RXN_m, encoded by Nodule_GN7V-65585 or Nodule_GN7V-66774 or Nodule_GN7V-66813 or Nodule_GN7V-66886 or Nodule_GN7V-40883 or Nodule_GN7V-41030 or Nodule_GN7V-41904 or Nodule_GN7V-43189 or Nodule_GN7V-43280 or Nodule_GN7V-44584 or Nodule_GN7V-49820 or Nodule_GN7V-51034 or Nodule_GN7V-54196 or Nodule_GN7V-59074 or Nodule_GN7V-63624.
- Nodule_MNXM2 + Nodule_MNXM93 → Nodule_MNXM98 in the mitochondrion. Nodule_R_FUMHYDR-RXN_m, encoded by Nodule_GN7V-66579 or Nodule_GN7V-57502 or Nodule_GN7V-60779 or Nodule_GN7V-63142.
- Nodule_MNXM2 + Nodule_MNXM70 → Nodule_MNXM117 + Nodule_MNXM89689 in the mitochondrion. Nodule_R_ARGINASE-RXN_m, encoded by Nodule_GN7V-63421 or Nodule_GN7V-54595 or Nodule_GN7V-48245 or Nodule_GN7V-57759.
- Nodule_MNXM2 + Nodule_TRANS-3-METHYL-GLUTACONYL-COA → Nodule_3-HYDROXY-3-METHYL-GLUTARYL-COA in the mitochondrion. Nodule_R_METHYLGLUTACONYL-COA-HYDRATASE-RXN_m, encoded by Nodule_GN7V-49798 or Nodule_GN7V-54738.
- Nodule_3-HYDROXY-3-METHYL-GLUTARYL-COA → Nodule_3-KETOBUTYRATE + Nodule_ACETYL-COA in the mitochondrion. Nodule_R_HYDROXYMETHYLGLUTARYL-COA-LYASE-RXN_m, encoded by Nodule_GN7V-45265 or Nodule_GN7V-53645 or Nodule_GN7V-56523 or Nodule_GN7V-61095 or Nodule_GN7V-62477.
- Nodule_ACRYLYL-COA + Nodule_MNXM2 → Nodule_3-HYDROXY-PROPIONYL-COA in the mitochondrion. Nodule_R_RXN-6383_m, no gene assigned.
- Nodule_3-HYDROXY-PROPIONYL-COA + Nodule_MNXM2 → Nodule_3-HYDROXY-PROPIONATE + Nodule_CO-A + Nodule_MNXM1 in the mitochondrion. Nodule_R_RXN-6384_m, no gene assigned.
- Nodule_3-HYDROXY-PROPIONATE + Nodule_NAD → Nodule_MALONATE-S-ALD + Nodule_MNXM1 + Nodule_NADH in the mitochondrion. Nodule_R_3-HYDROXYPROPIONATE-DEHYDROGENASE-RXN_m, no gene assigned.
- Nodule_L-DELTA1-PYRROLINE_5-CARBOXYLATE + 2 Nodule_MNXM2 + Nodule_NAD → Nodule_MNXM1 + Nodule_MNXM89557 + Nodule_NADH in the mitochondrion. Nodule_R_RXN-7183-NAD_m, encoded by Nodule_GN7V-57771 or Nodule_GN7V-42487 or Nodule_GN7V-50855 or Nodule_GN7V-56669 or Nodule_GN7V-60980.
- Nodule_MNXM2 + Nodule_MNXM75 + Nodule_NAD → Nodule_ACET + 2 Nodule_MNXM1 + Nodule_NADH in the mitochondrion. Nodule_R_RXN66-3_m, encoded by Nodule_GN7V-61820 or Nodule_GN7V-52123 or Nodule_GN7V-51587 or Nodule_GN7V-51236 or Nodule_GN7V-44597 or Nodule_GN7V-60209 or Nodule_GN7V-61964 or Nodule_GN7V-49137 or Nodule_GN7V-43049.
- Nodule_CPD-12175 + Nodule_NAD → Nodule_CH3-MALONATE-S-ALD + Nodule_MNXM1 + Nodule_NADH in the mitochondrion. Nodule_R_3-HYDROXYISOBUTYRATE-DEHYDROGENASE-RXN_m, encoded by Nodule_GN7V-49274 or Nodule_GN7V-56370.
- Nodule_AMINO-OH-HYDROXYMETHYL-DIHYDROPTERIDINE + Nodule_ATP → Nodule_AMP + Nodule_DIHYDROPTERIN-CH2OH-PP + Nodule_MNXM1 in the mitochondrion. Nodule_R_H2PTERIDINEPYROPHOSPHOKIN-RXN_m, encoded by Nodule_GN7V-55034 or Nodule_GN7V-46711.
- Nodule_DIHYDROPTERIN-CH2OH-PP + Nodule_P-AMINO-BENZOATE → Nodule_7-8-DIHYDROPTEROATE + Nodule_PPI in the mitochondrion. Nodule_R_H2PTEROATESYNTH-RXN_m, no gene assigned.
- Nodule_ETF-Oxidized + Nodule_MNXM114 → Nodule_ETF-Reduced + Nodule_L-DELTA1-PYRROLINE_5-CARBOXYLATE in the mitochondrion. Nodule_R_PROLINE-DEHYDROGENASE_m, no gene assigned.
- Bacteroid_fe2 + Bacteroid_sufsesh → Bacteroid_cpdFe4S4 + Bacteroid_sufse in the cytosol. Bacteroid_rxnNifU, no gene assigned.
- Bacteroid_atp + Bacteroid_cpdFe4S4 + Bacteroid_gthox + Bacteroid_h + Bacteroid_hcit + Bacteroid_mobd + Bacteroid_pheme + Bacteroid_pydxn → Bacteroid_symCoF in the cytosol. Bacteroid_rxnSymCoF, no gene assigned.
- Bacteroid_fixed + 0.001 Bacteroid_symCoF → Bacteroid_nh3 in the cytosol. Bacteroid_convFixed, no gene assigned.
- 2 Nodule_Pumped-PROTON → 2 Nodule_MNXM1 + Nodule_MNXM207 in the cytosol. Nodule_R_NO3_tx, no gene assigned. Closed in the default model.
- Bacteroid_3hbcoa__R ⇌ Bacteroid_coa + Bacteroid_phb in the cytosol. Bacteroid_PHB_c, no gene assigned.
- Bacteroid_phb ⇌ Bacteroid_bhb in the cytosol. Bacteroid_PHB_DEPOLY_c, no gene assigned.
- 2 Leave_CPD-318 + Leave_NADH → 2 Leave_ASCORBATE + Leave_NAD + Leave_PROTON in the compartment x. Leave_R_1.6.5.4-RXN_x, encoded by Leave_GN7V-60314 or Leave_GN7V-64846 or Leave_GN7V-64895 or Leave_GN7V-65057 or Leave_GN7V-65194 or Leave_GN7V-65319 or Leave_GN7V-65856 or Leave_GN7V-65860 or Leave_GN7V-65893 or Leave_GN7V-65897 or Leave_GN7V-65905 or Leave_GN7V-66298 or Leave_GN7V-66336 or Leave_GN7V-66537 or Leave_GN7V-66601 or Leave_GN7V-66607 or Leave_GN7V-66681 or Leave_GN7V-66869 or Leave_GN7V-67176 or Leave_GN7V-41157 or Leave_GN7V-41163 or Leave_GN7V-41796 or Leave_GN7V-42686 or Leave_GN7V-43472 or Leave_GN7V-44372 or Leave_GN7V-44451 or Leave_GN7V-44600 or Leave_GN7V-44811 or Leave_GN7V-45317 or Leave_GN7V-48628 or Leave_GN7V-50328 or Leave_GN7V-50384 or Leave_GN7V-50498 or Leave_GN7V-50703 or Leave_GN7V-52090 or Leave_GN7V-52981 or Leave_GN7V-53167 or Leave_GN7V-53825 or Leave_GN7V-56514 or Leave_GN7V-57980 or Leave_GN7V-58018 or Leave_GN7V-58058 or Leave_GN7V-58964 or Leave_GN7V-60324 or Leave_GN7V-60710 or Leave_GN7V-60916 or Leave_GN7V-61695 or Leave_GN7V-62914 or Leave_GN7V-63637.
- Leave_ASCORBATE + Leave_HYDROGEN-PEROXIDE + Leave_PROTON → Leave_L-DEHYDRO-ASCORBATE + 2 Leave_WATER in the compartment x. Leave_R_L-ASCORBATE-PEROXIDASE-RXN_x, encoded by Leave_GN7V-59729 or Leave_GN7V-41364.
- 2 Leave_GLUTATHIONE + Leave_L-DEHYDRO-ASCORBATE → Leave_ASCORBATE + Leave_OXIDIZED-GLUTATHIONE + Leave_PROTON in the compartment x. Leave_R_1.8.5.1-RXN_x, encoded by Leave_GN7V-48942 or Leave_GN7V-52337 or Leave_GN7V-63623 or Leave_GN7V-64803 or Leave_GN7V-65178 or Leave_GN7V-65483 or Leave_GN7V-65850 or Leave_GN7V-65899 or Leave_GN7V-66048 or Leave_GN7V-66098 or Leave_GN7V-66117 or Leave_GN7V-66372 or Leave_GN7V-66404 or Leave_GN7V-66953 or Leave_GN7V-67173 or Leave_GN7V-63573.
- 2 Leave_ASCORBATE + Leave_HYDROGEN-PEROXIDE + 2 Leave_PROTON → 2 Leave_CPD-318 + 2 Leave_WATER in the compartment x. Leave_R_RXN-3521_x, encoded by Leave_GN7V-64993 or Leave_GN7V-66229 or Leave_GN7V-66646 or Leave_GN7V-66899 or Leave_GN7V-67004 or Leave_GN7V-41364 or Leave_GN7V-41889 or Leave_GN7V-44035 or Leave_GN7V-46867 or Leave_GN7V-51371 or Leave_GN7V-51428 or Leave_GN7V-51969 or Leave_GN7V-53242 or Leave_GN7V-56637 or Leave_GN7V-57833 or Leave_GN7V-59729 or Leave_GN7V-61834 or Leave_GN7V-63811.
- 2 Leave_CPD-318 + Leave_NADPH → 2 Leave_ASCORBATE + Leave_NADP + Leave_PROTON in the compartment x. Leave_R_RXN-3522_x, encoded by Leave_GN7V-44811 or Leave_GN7V-50498.
- Leave_NADP + Leave_THREO-DS-ISO-CITRATE → Leave_2-KETOGLUTARATE + Leave_CARBON-DIOXIDE + Leave_NADPH in the compartment x. Leave_R_ISOCITDEH-RXN_x, encoded by Leave_GN7V-41191 or Leave_GN7V-41964 or Leave_GN7V-49349 or Leave_GN7V-50896 or Leave_GN7V-54368 or Leave_GN7V-59138.
- Leave_2-KETOGLUTARATE + Leave_L-ALPHA-ALANINE ⇌ Leave_GLT + Leave_PYRUVATE in the compartment x. Leave_R_ALANINE-AMINOTRANSFERASE-RXN_x, encoded by Leave_GN7V-46060 or Leave_GN7V-51425 or Leave_GN7V-59124 or Leave_GN7V-53081 or Leave_GN7V-64082 or Leave_GN7V-42853.
- Leave_2-KETOGLUTARATE + Leave_L-ASPARTATE ⇌ Leave_GLT + Leave_OXALACETIC_ACID in the compartment x. Leave_R_ASPAMINOTRANS-RXN_x, encoded by Leave_GN7V-55492 or Leave_GN7V-63780 or Leave_GN7V-48344 or Leave_GN7V-50509 or Leave_GN7V-62172 or Leave_GN7V-48800 or Leave_GN7V-43846 or Leave_GN7V-49869 or Leave_GN7V-49377 or Leave_GN7V-47897 or Leave_GN7V-47759 or Leave_GN7V-47635 or Leave_GN7V-61625 or Leave_GN7V-50050 or Leave_GN7V-42854 or Leave_GN7V-64674.
- Leave_2-KETOGLUTARATE + Leave_GLY ⇌ Leave_GLT + Leave_GLYOX in the compartment x. Leave_R_GLYCINE-AMINOTRANSFERASE-RXN_x, encoded by Leave_GN7V-46060 or Leave_GN7V-51425 or Leave_GN7V-59731 or Leave_GN7V-45255 or Leave_GN7V-56967.
- Leave_GLYOX + Leave_L-ALPHA-ALANINE ⇌ Leave_GLY + Leave_PYRUVATE in the compartment x. Leave_R_ALANINE--GLYOXYLATE-AMINOTRANSFERASE-RXN_x, encoded by Leave_GN7V-46060 or Leave_GN7V-51425 or Leave_GN7V-59731 or Leave_GN7V-66223 or Leave_GN7V-66748 or Leave_GN7V-40656 or Leave_GN7V-41377 or Leave_GN7V-45255 or Leave_GN7V-46142 or Leave_GN7V-49174 or Leave_GN7V-51006 or Leave_GN7V-56967 or Leave_GN7V-58272 or Leave_GN7V-62119.
- Leave_GLYOX + Leave_SER ⇌ Leave_GLY + Leave_OH-PYR in the compartment x. Leave_R_SERINE-GLYOXYLATE-AMINOTRANSFERASE-RXN_x, encoded by Leave_GN7V-59731 or Leave_GN7V-45255 or Leave_GN7V-56967.
- Leave_NADH + Leave_OH-PYR + Leave_PROTON → Leave_GLYCERATE + Leave_NAD in the compartment x. Leave_R_HYDROXYPYRUVATE-REDUCTASE-RXN-NAD_x, encoded by Leave_GN7V-64068 or Leave_GN7V-45054 or Leave_GN7V-56462 or Leave_GN7V-64381 or Leave_GN7V-60593 or Leave_GN7V-42099 or Leave_GN7V-52671 or Leave_GN7V-41339 or Leave_GN7V-46541 or Leave_GN7V-60785 or Leave_GN7V-42787 or Leave_GN7V-65787 or Leave_GN7V-66173.
- Leave_ARACHIDOYL-COA + Leave_CO-A + Leave_FAD + Leave_NAD + Leave_WATER → Leave_ACETYL-COA + Leave_FADH2 + Leave_NADH + Leave_STEAROYL-COA in the compartment x. Leave_R_Arachidoyl-CoA_oxi_x, no gene assigned.
- 2 Leave_ACETYL-COA ⇌ Leave_ACETOACETYL-COA + Leave_CO-A in the compartment x. Leave_R_ACETYL-COA-ACETYLTRANSFER-RXN_x, encoded by Leave_GN7V-51440 or Leave_GN7V-48250 or Leave_GN7V-47291 or Leave_GN7V-40728.
- Leave_ARACHIDIC_ACID + Leave_ATP + Leave_CO-A → Leave_AMP + Leave_ARACHIDOYL-COA + Leave_PPI in the compartment x. Leave_R_Arachidate_ACT_x, no gene assigned.
- Leave_PPI + Leave_WATER → Leave_PROTON + 2 Leave_Pi in the compartment x. Leave_R_INORGPYROPHOSPHAT-RXN_x, encoded by Leave_GN7V-46444 or Leave_GN7V-49466 or Leave_GN7V-46090 or Leave_GN7V-64113 or Leave_GN7V-62885 or Leave_GN7V-45335 or Leave_GN7V-56475 or Leave_GN7V-59272 or Leave_GN7V-47792 or Leave_GN7V-47565 or Leave_GN7V-47076 or Leave_GN7V-53102 or Leave_GN7V-53619 or Leave_GN7V-65081 or Leave_GN7V-65632 or Leave_GN7V-66359 or Leave_GN7V-41666 or Leave_GN7V-42119 or Leave_GN7V-43763 or Leave_GN7V-45923 or Leave_GN7V-49114 or Leave_GN7V-49735 or Leave_GN7V-50412 or Leave_GN7V-51924 or Leave_GN7V-52041 or Leave_GN7V-52653 or Leave_GN7V-52861 or Leave_GN7V-54500 or Leave_GN7V-55259 or Leave_GN7V-55782 or Leave_GN7V-56148 or Leave_GN7V-56190 or Leave_GN7V-56434 or Leave_GN7V-58080 or Leave_GN7V-59401 or Leave_GN7V-59535 or Leave_GN7V-60217 or Leave_GN7V-60448 or Leave_GN7V-60665 or Leave_GN7V-61407 or Leave_GN7V-63272 or Leave_GN7V-64459.
- Leave_GLUTACONYL-COA + Leave_PROTON → Leave_CARBON-DIOXIDE + Leave_CROTONYL-COA in the compartment x. Leave_R_GLUTACONYL-COA-DECARBOXYLASE-RXN_x, no gene assigned.
- Leave_CROTONYL-COA + Leave_WATER → Leave_CPD-650 in the compartment x. Leave_R_3-HYDROXBUTYRYL-COA-DEHYDRATASE-RXN_x, encoded by Leave_GN7V-51052 or Leave_GN7V-50298 or Leave_GN7V-63183 or Leave_GN7V-53868 or Leave_GN7V-60682 or Leave_GN7V-66931.
- Leave_CPD-650 + Leave_NAD → Leave_ACETOACETYL-COA + Leave_NADH + Leave_PROTON in the compartment x. Leave_R_BHBDCLOS-RXN_x, encoded by Leave_GN7V-51052 or Leave_GN7V-60682 or Leave_GN7V-53868.
- Leave_MAL + Leave_NAD ⇌ Leave_NADH + Leave_OXALACETIC_ACID + Leave_PROTON in the compartment x. Leave_R_MALATE-DEH-RXN_x, encoded by Leave_GN7V-64411 or Leave_GN7V-63744 or Leave_GN7V-62670 or Leave_GN7V-61234 or Leave_GN7V-60222 or Leave_GN7V-58493 or Leave_GN7V-55246 or Leave_GN7V-52413 or Leave_GN7V-51674 or Leave_GN7V-43584 or Leave_GN7V-43515 or Leave_GN7V-41749 or Leave_GN7V-41749 or Leave_GN7V-43515 or Leave_GN7V-43584 or Leave_GN7V-51674 or Leave_GN7V-52413 or Leave_GN7V-55246 or Leave_GN7V-58493 or Leave_GN7V-60222 or Leave_GN7V-61234 or Leave_GN7V-62670 or Leave_GN7V-63744 or Leave_GN7V-64411.
- Leave_NADPH + Leave_OXIDIZED-GLUTATHIONE + Leave_PROTON → 2 Leave_GLUTATHIONE + Leave_NADP in the compartment x. Leave_R_GLUTATHIONE-REDUCT-NADPH-RXN_x, encoded by Leave_GN7V-65802 or Leave_GN7V-67290 or Leave_GN7V-43768 or Leave_GN7V-49552 or Leave_GN7V-51135 or Leave_GN7V-58185 or Leave_GN7V-60196.
- Leave_CPD-5821 + Leave_PROTON → Leave_CARBON-DIOXIDE + Leave_S-ALLANTOIN in the compartment x. Leave_R_RXN-6201_x, encoded by Leave_GN7V-51170 or Leave_GN7V-52127.
- Leave_ATP + 8 Leave_CO-A + 7 Leave_NAD + 7 Leave_OXYGEN-MOLECULE + Leave_PALMITATE + 7 Leave_WATER → 8 Leave_ACETYL-COA + Leave_AMP + 7 Leave_HYDROGEN-PEROXIDE + 7 Leave_NADH + Leave_PPI + 7 Leave_PROTON in the compartment x. Leave_R_Beta_Oxidation_x, no gene assigned.
- Leave_ACETYL-COA + Leave_GLYOX + Leave_WATER → Leave_CO-A + Leave_MAL + Leave_PROTON in the compartment x. Leave_R_MALSYN-RXN_x, encoded by Leave_GN7V-46910 or Leave_GN7V-47551 or Leave_GN7V-62364.
- Leave_CO-A + Leave_FAD + Leave_NAD + Leave_PALMITYL-COA + Leave_WATER → Leave_ACETYL-COA + Leave_FADH2 + Leave_NADH + Leave_TETRADECANOYL-COA in the compartment x. Leave_R_Palmityl-CoA_oxi_x, no gene assigned.
- Leave_FADH2 + Leave_OXYGEN-MOLECULE → Leave_FAD + Leave_HYDROGEN-PEROXIDE + Leave_PROTON in the compartment x. Leave_R_FAD_reg_x, no gene assigned.
- Leave_CO-A + Leave_FAD + Leave_NAD + Leave_STEAROYL-COA + Leave_WATER → Leave_ACETYL-COA + Leave_FADH2 + Leave_NADH + Leave_PALMITYL-COA in the compartment x. Leave_R_Stearoyl-CoA_oxi_x, no gene assigned.
- 6 Leave_CO-A + 6 Leave_FAD + 6 Leave_NAD + Leave_TETRADECANOYL-COA + 6 Leave_WATER → 7 Leave_ACETYL-COA + 6 Leave_FADH2 + 6 Leave_NADH in the compartment x. Leave_R_Tetradecanoyl-CoA_oxi_x, no gene assigned.
- 2 Leave_HYDROGEN-PEROXIDE → Leave_OXYGEN-MOLECULE + 2 Leave_WATER in the compartment x. Leave_R_CATAL-RXN_x, encoded by Leave_GN7V-61479 or Leave_GN7V-48619 or Leave_GN7V-48124 or Leave_GN7V-53454.
- Leave_GLYCOLLATE + Leave_OXYGEN-MOLECULE → Leave_GLYOX + Leave_HYDROGEN-PEROXIDE in the compartment x. Leave_R_RXN-969_x, no gene assigned.
- Leave_OXYGEN-MOLECULE + Leave_URATE + Leave_WATER → Leave_5-HYDROXYISOURATE + Leave_HYDROGEN-PEROXIDE in the compartment x. Leave_R_URATE-OXIDASE-RXN_x, encoded by Leave_GN7V-67280 or Leave_GN7V-41047 or Leave_GN7V-52222.
- Leave_5-HYDROXYISOURATE + Leave_WATER → Leave_CPD-5821 + Leave_PROTON in the compartment x. Leave_R_3.5.2.17-RXN_x, encoded by Leave_GN7V-57362 or Leave_GN7V-50726 or Leave_GN7V-51170 or Leave_GN7V-52127 or Leave_GN7V-55675 or Leave_GN7V-61315 or Leave_G-10283.
- Leave_ATP + Leave_TYR-tRNAs + Leave_TYR → Leave_AMP + Leave_Charged-TYR-tRNAs + Leave_PPI in the cytosol. Leave_R_TYROSINE--TRNA-LIGASE-RXN_c, encoded by Leave_GN7V-44563 or Leave_GN7V-48437 or Leave_GN7V-52011 or Leave_GN7V-53270 or Leave_GN7V-58980.
- 2 Root_CPD-318 + Root_NADH → 2 Root_ASCORBATE + Root_NAD + Root_PROTON in the compartment x. Root_R_1.6.5.4-RXN_x, encoded by Root_GN7V-60314 or Root_GN7V-64846 or Root_GN7V-64895 or Root_GN7V-65057 or Root_GN7V-65194 or Root_GN7V-65319 or Root_GN7V-65856 or Root_GN7V-65860 or Root_GN7V-65893 or Root_GN7V-65897 or Root_GN7V-65905 or Root_GN7V-66298 or Root_GN7V-66336 or Root_GN7V-66537 or Root_GN7V-66601 or Root_GN7V-66607 or Root_GN7V-66681 or Root_GN7V-66869 or Root_GN7V-67176 or Root_GN7V-41157 or Root_GN7V-41163 or Root_GN7V-41796 or Root_GN7V-42686 or Root_GN7V-43472 or Root_GN7V-44372 or Root_GN7V-44451 or Root_GN7V-44600 or Root_GN7V-44811 or Root_GN7V-45317 or Root_GN7V-48628 or Root_GN7V-50328 or Root_GN7V-50384 or Root_GN7V-50498 or Root_GN7V-50703 or Root_GN7V-52090 or Root_GN7V-52981 or Root_GN7V-53167 or Root_GN7V-53825 or Root_GN7V-56514 or Root_GN7V-57980 or Root_GN7V-58018 or Root_GN7V-58058 or Root_GN7V-58964 or Root_GN7V-60324 or Root_GN7V-60710 or Root_GN7V-60916 or Root_GN7V-61695 or Root_GN7V-62914 or Root_GN7V-63637.
- Root_ASCORBATE + Root_HYDROGEN-PEROXIDE + Root_PROTON → Root_L-DEHYDRO-ASCORBATE + 2 Root_WATER in the compartment x. Root_R_L-ASCORBATE-PEROXIDASE-RXN_x, encoded by Root_GN7V-59729 or Root_GN7V-41364.
- 2 Root_GLUTATHIONE + Root_L-DEHYDRO-ASCORBATE → Root_ASCORBATE + Root_OXIDIZED-GLUTATHIONE + Root_PROTON in the compartment x. Root_R_1.8.5.1-RXN_x, encoded by Root_GN7V-48942 or Root_GN7V-52337 or Root_GN7V-63623 or Root_GN7V-64803 or Root_GN7V-65178 or Root_GN7V-65483 or Root_GN7V-65850 or Root_GN7V-65899 or Root_GN7V-66048 or Root_GN7V-66098 or Root_GN7V-66117 or Root_GN7V-66372 or Root_GN7V-66404 or Root_GN7V-66953 or Root_GN7V-67173 or Root_GN7V-63573.
- 2 Root_ASCORBATE + Root_HYDROGEN-PEROXIDE + 2 Root_PROTON → 2 Root_CPD-318 + 2 Root_WATER in the compartment x. Root_R_RXN-3521_x, encoded by Root_GN7V-64993 or Root_GN7V-66229 or Root_GN7V-66646 or Root_GN7V-66899 or Root_GN7V-67004 or Root_GN7V-41364 or Root_GN7V-41889 or Root_GN7V-44035 or Root_GN7V-46867 or Root_GN7V-51371 or Root_GN7V-51428 or Root_GN7V-51969 or Root_GN7V-53242 or Root_GN7V-56637 or Root_GN7V-57833 or Root_GN7V-59729 or Root_GN7V-61834 or Root_GN7V-63811.
- 2 Root_CPD-318 + Root_NADPH → 2 Root_ASCORBATE + Root_NADP + Root_PROTON in the compartment x. Root_R_RXN-3522_x, encoded by Root_GN7V-44811 or Root_GN7V-50498.
- Root_NADP + Root_THREO-DS-ISO-CITRATE → Root_2-KETOGLUTARATE + Root_CARBON-DIOXIDE + Root_NADPH in the compartment x. Root_R_ISOCITDEH-RXN_x, encoded by Root_GN7V-41191 or Root_GN7V-41964 or Root_GN7V-49349 or Root_GN7V-50896 or Root_GN7V-54368 or Root_GN7V-59138.
- Root_2-KETOGLUTARATE + Root_L-ALPHA-ALANINE ⇌ Root_GLT + Root_PYRUVATE in the compartment x. Root_R_ALANINE-AMINOTRANSFERASE-RXN_x, encoded by Root_GN7V-46060 or Root_GN7V-51425 or Root_GN7V-59124 or Root_GN7V-53081 or Root_GN7V-64082 or Root_GN7V-42853.
- Root_2-KETOGLUTARATE + Root_L-ASPARTATE ⇌ Root_GLT + Root_OXALACETIC_ACID in the compartment x. Root_R_ASPAMINOTRANS-RXN_x, encoded by Root_GN7V-55492 or Root_GN7V-63780 or Root_GN7V-48344 or Root_GN7V-50509 or Root_GN7V-62172 or Root_GN7V-48800 or Root_GN7V-43846 or Root_GN7V-49869 or Root_GN7V-49377 or Root_GN7V-47897 or Root_GN7V-47759 or Root_GN7V-47635 or Root_GN7V-61625 or Root_GN7V-50050 or Root_GN7V-42854 or Root_GN7V-64674.
- Root_2-KETOGLUTARATE + Root_GLY ⇌ Root_GLT + Root_GLYOX in the compartment x. Root_R_GLYCINE-AMINOTRANSFERASE-RXN_x, encoded by Root_GN7V-46060 or Root_GN7V-51425 or Root_GN7V-59731 or Root_GN7V-45255 or Root_GN7V-56967.
- Root_GLYOX + Root_L-ALPHA-ALANINE ⇌ Root_GLY + Root_PYRUVATE in the compartment x. Root_R_ALANINE--GLYOXYLATE-AMINOTRANSFERASE-RXN_x, encoded by Root_GN7V-46060 or Root_GN7V-51425 or Root_GN7V-59731 or Root_GN7V-66223 or Root_GN7V-66748 or Root_GN7V-40656 or Root_GN7V-41377 or Root_GN7V-45255 or Root_GN7V-46142 or Root_GN7V-49174 or Root_GN7V-51006 or Root_GN7V-56967 or Root_GN7V-58272 or Root_GN7V-62119.
- Root_ACETYL-COA + Root_GLYOX + Root_WATER → Root_CO-A + Root_MAL + Root_PROTON in the compartment x. Root_R_MALSYN-RXN_x, encoded by Root_GN7V-46910 or Root_GN7V-47551 or Root_GN7V-62364.
- Root_ACET + Root_ATP + Root_CO-A → Root_ACETYL-COA + Root_AMP + Root_PPI in the compartment x. Root_R_ACETATE--COA-LIGASE-RXN_x, encoded by Root_GN7V-64443 or Root_GN7V-64134 or Root_GN7V-62579 or Root_GN7V-55356 or Root_GN7V-54760 or Root_GN7V-64601 or Root_GN7V-66135 or Root_GN7V-66698 or Root_GN7V-45324 or Root_GN7V-45906 or Root_GN7V-48352 or Root_GN7V-52612 or Root_GN7V-53208 or Root_GN7V-61052.
- 2 Root_ACETYL-COA ⇌ Root_ACETOACETYL-COA + Root_CO-A in the compartment x. Root_R_ACETYL-COA-ACETYLTRANSFER-RXN_x, encoded by Root_GN7V-51440 or Root_GN7V-48250 or Root_GN7V-47291 or Root_GN7V-40728.
- Root_PPI + Root_WATER → Root_PROTON + 2 Root_Pi in the compartment x. Root_R_INORGPYROPHOSPHAT-RXN_x, encoded by Root_GN7V-46444 or Root_GN7V-49466 or Root_GN7V-46090 or Root_GN7V-64113 or Root_GN7V-62885 or Root_GN7V-45335 or Root_GN7V-56475 or Root_GN7V-59272 or Root_GN7V-47792 or Root_GN7V-47565 or Root_GN7V-47076 or Root_GN7V-53102 or Root_GN7V-53619 or Root_GN7V-65081 or Root_GN7V-65632 or Root_GN7V-66359 or Root_GN7V-41666 or Root_GN7V-42119 or Root_GN7V-43763 or Root_GN7V-45923 or Root_GN7V-49114 or Root_GN7V-49735 or Root_GN7V-50412 or Root_GN7V-51924 or Root_GN7V-52041 or Root_GN7V-52653 or Root_GN7V-52861 or Root_GN7V-54500 or Root_GN7V-55259 or Root_GN7V-55782 or Root_GN7V-56148 or Root_GN7V-56190 or Root_GN7V-56434 or Root_GN7V-58080 or Root_GN7V-59401 or Root_GN7V-59535 or Root_GN7V-60217 or Root_GN7V-60448 or Root_GN7V-60665 or Root_GN7V-61407 or Root_GN7V-63272 or Root_GN7V-64459.
- Root_GLUTACONYL-COA + Root_PROTON → Root_CARBON-DIOXIDE + Root_CROTONYL-COA in the compartment x. Root_R_GLUTACONYL-COA-DECARBOXYLASE-RXN_x, no gene assigned.
- Root_CROTONYL-COA + Root_WATER → Root_CPD-650 in the compartment x. Root_R_3-HYDROXBUTYRYL-COA-DEHYDRATASE-RXN_x, encoded by Root_GN7V-51052 or Root_GN7V-50298 or Root_GN7V-63183 or Root_GN7V-53868 or Root_GN7V-60682 or Root_GN7V-66931.
- Root_CPD-650 + Root_NAD → Root_ACETOACETYL-COA + Root_NADH + Root_PROTON in the compartment x. Root_R_BHBDCLOS-RXN_x, encoded by Root_GN7V-51052 or Root_GN7V-60682 or Root_GN7V-53868.
- Root_MAL + Root_NAD ⇌ Root_NADH + Root_OXALACETIC_ACID + Root_PROTON in the compartment x. Root_R_MALATE-DEH-RXN_x, encoded by Root_GN7V-64411 or Root_GN7V-63744 or Root_GN7V-62670 or Root_GN7V-61234 or Root_GN7V-60222 or Root_GN7V-58493 or Root_GN7V-55246 or Root_GN7V-52413 or Root_GN7V-51674 or Root_GN7V-43584 or Root_GN7V-43515 or Root_GN7V-41749 or Root_GN7V-41749 or Root_GN7V-43515 or Root_GN7V-43584 or Root_GN7V-51674 or Root_GN7V-52413 or Root_GN7V-55246 or Root_GN7V-58493 or Root_GN7V-60222 or Root_GN7V-61234 or Root_GN7V-62670 or Root_GN7V-63744 or Root_GN7V-64411.
- Root_NADPH + Root_OXIDIZED-GLUTATHIONE + Root_PROTON → 2 Root_GLUTATHIONE + Root_NADP in the compartment x. Root_R_GLUTATHIONE-REDUCT-NADPH-RXN_x, encoded by Root_GN7V-65802 or Root_GN7V-67290 or Root_GN7V-43768 or Root_GN7V-49552 or Root_GN7V-51135 or Root_GN7V-58185 or Root_GN7V-60196.
- Root_CPD-5821 + Root_PROTON → Root_CARBON-DIOXIDE + Root_S-ALLANTOIN in the compartment x. Root_R_RXN-6201_x, encoded by Root_GN7V-51170 or Root_GN7V-52127.
- Root_5-HYDROXYISOURATE + Root_WATER → Root_CPD-5821 + Root_PROTON in the compartment x. Root_R_3.5.2.17-RXN_x, encoded by Root_GN7V-57362 or Root_GN7V-50726 or Root_GN7V-51170 or Root_GN7V-52127 or Root_GN7V-55675 or Root_GN7V-61315 or Root_G-10283.
- Root_OXYGEN-MOLECULE + Root_SO3 + Root_WATER → Root_HYDROGEN-PEROXIDE + Root_SULFATE in the compartment x. Root_R_SULFITE-OXIDASE-RXN_x, encoded by Root_GN7V-41273 or Root_GN7V-54011.
- 2 Root_HYDROGEN-PEROXIDE → Root_OXYGEN-MOLECULE + 2 Root_WATER in the compartment x. Root_R_CATAL-RXN_x, encoded by Root_GN7V-61479 or Root_GN7V-48619 or Root_GN7V-48124 or Root_GN7V-53454.
- Root_GLYCOLLATE + Root_OXYGEN-MOLECULE → Root_GLYOX + Root_HYDROGEN-PEROXIDE in the compartment x. Root_R_RXN-969_x, no gene assigned.
- Root_OXYGEN-MOLECULE + Root_URATE + Root_WATER → Root_5-HYDROXYISOURATE + Root_HYDROGEN-PEROXIDE in the compartment x. Root_R_URATE-OXIDASE-RXN_x, encoded by Root_GN7V-67280 or Root_GN7V-41047 or Root_GN7V-52222.
- 0.25 Root_ATP → 0.25 Root_ADP + Root_MG+2 + 0.25 Root_PROTON + 0.25 Root_Pi in the cytosol. Root_R_Mg_tx, no gene assigned.
- 0.25 Root_ATP → 0.25 Root_ADP + Root_AMMONIUM + 0.25 Root_PROTON + 0.25 Root_Pi in the cytosol. Root_R_NH4_tx, no gene assigned. Closed in the default model.
- Root_ATP + Root_PYRIDOXINE → Root_ADP + Root_PROTON + Root_PYRIDOXINE-5P in the cytosol. Root_R_PNKIN-RXN_c, encoded by Root_GN7V-42051 or Root_GN7V-57000.
- Root_ATP + Root_RIBOSE-5P → Root_AMP + Root_PROTON + Root_PRPP in the cytosol. Root_R_PRPPSYN-RXN_c, encoded by Root_GN7V-40519 or Root_GN7V-40545 or Root_GN7V-41199 or Root_GN7V-42011 or Root_GN7V-49448 or Root_GN7V-52088 or Root_GN7V-56598 or Root_GN7V-61153.
- 0.25 Root_ATP → 0.25 Root_ADP + 0.25 Root_PROTON + 1.25 Root_Pi in the cytosol. Root_R_Pi_tx, no gene assigned.
- 0.25 Root_ATP → 0.25 Root_ADP + 0.25 Root_PROTON + 0.25 Root_Pi + Root_SULFATE in the cytosol. Root_R_SO4_tx, no gene assigned.
- 0.25 Nodule_ATP + 0.25 Root_ATP + Root_SULFATE → 0.25 Nodule_ADP + 0.25 Nodule_MNXM1 + Nodule_MNXM58 + 0.25 Nodule_MNXM9 + 0.25 Root_ADP + 0.25 Root_PROTON + 0.25 Root_Pi in the cytosol. TRN_SULFATE, no gene assigned.
- Root_ATP + Root_TYR-tRNAs + Root_TYR → Root_AMP + Root_Charged-TYR-tRNAs + Root_PPI in the cytosol. Root_R_TYROSINE--TRNA-LIGASE-RXN_c, encoded by Root_GN7V-44563 or Root_GN7V-48437 or Root_GN7V-52011 or Root_GN7V-53270 or Root_GN7V-58980.
- Nodule_ATP + Nodule_PANTOTHENATE → Nodule_4-P-PANTOTHENATE + Nodule_ADP + Nodule_MNXM1 in the cytosol. Nodule_R_PANTOTHENATE-KIN-RXN_c, encoded by Nodule_GN7V-45423 or Nodule_GN7V-46648 or Nodule_GN7V-48213 or Nodule_GN7V-48430 or Nodule_GN7V-48786 or Nodule_GN7V-50285 or Nodule_GN7V-50961 or Nodule_GN7V-58808 or Nodule_GN7V-59196.
- Nodule_ATP + Nodule_RIBOSE-5P → Nodule_AMP + Nodule_MNXM1 + Nodule_PRPP in the cytosol. Nodule_R_PRPPSYN-RXN_c, encoded by Nodule_GN7V-40519 or Nodule_GN7V-40545 or Nodule_GN7V-41199 or Nodule_GN7V-42011 or Nodule_GN7V-49448 or Nodule_GN7V-52088 or Nodule_GN7V-56598 or Nodule_GN7V-61153.
- Nodule_ATP + Nodule_CPD-10330 → Nodule_ADP + Nodule_CPD-15318 + Nodule_MNXM1 in the cytosol. Nodule_R_RIBOKIN-RXN_c, encoded by Nodule_GN7V-45777 or Nodule_GN7V-57610 or Nodule_GN7V-59726 or Nodule_GN7V-65430 or Nodule_GN7V-65686 or Nodule_GN7V-67239.
- Nodule_CPD-15318 ⇌ Nodule_CPD-15895 in the cytosol. Nodule_R_RXN-14997_c, no gene assigned.
- Nodule_CPD-16551 ⇌ Nodule_CPD-15895 in the cytosol. Nodule_R_RXN-15346_c, no gene assigned.
- Nodule_CPD-15318 ⇌ Nodule_CPD-16551 in the cytosol. Nodule_R_RXN-15345_c, no gene assigned.
- Nodule_CPD-15318 ⇌ Nodule_RIBOSE-5P in the cytosol. Nodule_R_RIOBOSE-5P_c, no gene assigned.
- 0.25 Nodule_ATP → 0.25 Nodule_ADP + Nodule_MNXM15 + 1.25 Nodule_MNXM1 + 0.25 Nodule_MNXM9 in the cytosol. Nodule_R_NH4_tx, no gene assigned. Closed in the default model.
- 0.25 Nodule_ATP → 0.25 Nodule_ADP + 0.25 Nodule_MNXM1 + 1.25 Nodule_MNXM9 in the cytosol. Nodule_R_Pi_tx, no gene assigned.
- 0.25 Nodule_ATP → 0.25 Nodule_ADP + 0.25 Nodule_MNXM1 + Nodule_MNXM58 + 0.25 Nodule_MNXM9 in the cytosol. Nodule_R_SO4_tx, no gene assigned.
- 0.25 Leave_ATP + Root_2-PG + 0.25 Root_ATP → Leave_2-PG + 0.25 Leave_ADP + 0.25 Leave_PROTON + 0.25 Leave_Pi + 0.25 Root_ADP + 0.25 Root_PROTON + 0.25 Root_Pi in the cytosol. TRS_2-PG, no gene assigned.
- 0.25 Nodule_ATP → 0.25 Nodule_ADP + Nodule_MNXM1026 + 0.25 Nodule_MNXM1 + 0.25 Nodule_MNXM9 in the cytosol. Nodule_R_MNXM1026_xt, no gene assigned.
- 0.25 Nodule_ATP + Nodule_MNXM1026 → 0.25 Nodule_ADP + 0.25 Nodule_MNXM1 + 0.25 Nodule_MNXM9 in the cytosol. Nodule_R_MNXM1026_tx, no gene assigned.
- 0.25 Nodule_ATP → 0.25 Nodule_ADP + Nodule_MNXM111 + 0.25 Nodule_MNXM1 + 0.25 Nodule_MNXM9 in the cytosol. Nodule_R_MNXM111_xt, no gene assigned.
- 0.25 Nodule_ATP + Nodule_MNXM111 → 0.25 Nodule_ADP + 0.25 Nodule_MNXM1 + 0.25 Nodule_MNXM9 in the cytosol. Nodule_R_MNXM111_tx, no gene assigned.
- 0.25 Nodule_ATP → 0.25 Nodule_ADP + 1.25 Nodule_MNXM1 + 0.25 Nodule_MNXM9 in the cytosol. Nodule_R_PROTON_tx, no gene assigned.
- 0.25 Root_ATP → 0.25 Root_ADP + 1.25 Root_PROTON + 0.25 Root_Pi in the cytosol. Root_R_PROTON_tx, no gene assigned.